AGORA2 Streptococcus agalactiae GB00914: Reactions with no subsystem
Organism: Streptococcus agalactiae GB00914
13 reactions and 18 genes.

1. ATP synthase (four protons for one ATP), EC 3.6.3.14
   ADP [cytosol] + 4 H+ [extracellular space] + phosphate [cytosol] => ATP [cytosol] + H2O [cytosol] + 3 H+ [cytosol]
   Genes: SAG0357_RS116070 and unknown gene and SAG0357_RS116075 and SAG0357_RS116080 and (WP_000068054.1 or SAG0357_RS116060) and unknown genes and SAG0357_RS116065

2. cytochrome oxidase bd (ubiquinol-8: 2 protons), EC 1.10.3.14
   2 H+ [cytosol] + 0.5 O2 [cytosol] + Ubiquinol-8 [cytosol] => H2O [cytosol] + 2 H+ [extracellular space] + Ubiquinone-8 [cytosol]
   Genes: 1154948.3.207.peg or 1154948.3.208.peg

3. flavin reductase (NAD), EC 1.5.1.36, 1.5.1.41
   H+ + NADH + Riboflavin => NAD+ + Reduced riboflavin  (cytosol)
   Genes: SAG0357_RS117410

4. ferredoxin oxidoreductase, EC 1.18.1.2
   Reduced ferredoxin + NADP+ <=> Oxidized ferredoxin + H+ + NADPH  (cytosol)
   Genes: WP_001044158.1

5. hydrogenase (ubiquinone-8: 2 protons), EC 1.12.99.6
   Hydrogen [cytosol] + 2 H+ [cytosol] + Ubiquinone-8 [cytosol] => 2 H+ [extracellular space] + Ubiquinol-8 [cytosol]
   Genes: unknown genes and (SAG0357_RS119520 or WP_000151500.1) and unknown genes

6. NADH dehydrogenase (ubiquinone-8 ), EC 1.6.5.3
   H+ + NADH + Ubiquinone-8 => NAD+ + Ubiquinol-8  (cytosol)
   Genes: SAG0357_RS119525 or QOR44_RS02615 or WP_000659009.1 or SAG0357_RS116670

7. NADH dehydrogenase (ubiquinone-8 & 3.5 protons), EC 1.6.5.3
   4.5 H+ [cytosol] + NADH [cytosol] + Ubiquinone-8 [cytosol] => 3.5 H+ [extracellular space] + NAD+ [cytosol] + Ubiquinol-8 [cytosol]
   Genes: WP_000137253.1 or nox

8. NADH dehydrogenase (demethylmenaquinone-8 & 2.8 protons), EC 1.6.5.3
   2-Demethylmenaquinone 8 [cytosol] + 3.8 H+ [cytosol] + NADH [cytosol] => 2-Demethylmenaquinol 8 [cytosol] + 2.8 H+ [extracellular space] + NAD+ [cytosol]
   Genes: WP_000137253.1 or nox

9. NADH dehydrogenase (demethylmenaquinone-8 & 0 protons), EC 1.6.5.3
   2-Demethylmenaquinone 8 + H+ + NADH => 2-Demethylmenaquinol 8 + NAD+  (cytosol)
   Genes: SAG0357_RS119525 or QOR44_RS02615 or WP_000659009.1 or SAG0357_RS116670

10. cytochrome oxidase bd (menaquinol-8: 2 protons), EC 1.10.3.12
   2 H+ [cytosol] + Menaquinol 8 [cytosol] + 0.5 O2 [cytosol] => H2O [cytosol] + 2 H+ [extracellular space] + Menaquinone 8 [cytosol]
   Genes: 1154948.3.207.peg or 1154948.3.208.peg

11. NADH dehydrogenase (menaquinone-8 & 0 protons), EC 1.6.5.3
   H+ + Menaquinone 8 + NADH => Menaquinol 8 + NAD+  (cytosol)
   Genes: QOR44_RS02615 or SAG0357_RS119525 or SAG0357_RS116670 or WP_000659009.1

12. NADH dehydrogenase (menaquinone-8 & 2 protons), EC 1.6.5.3
   3 H+ [cytosol] + Menaquinone 8 [cytosol] + NADH [cytosol] => 2 H+ [extracellular space] + Menaquinol 8 [cytosol] + NAD+ [cytosol]
   Genes: WP_000137253.1 or nox

13. bio1
   0.0079397 10-Formyltetrahydrofolate + 0.0079397 2-Demethylmenaquinone 8 + 0.0079397 5-Methyltetrahydrofolate + 0.0079397 acyl carrier protein + 0.0018061 Peptidoglycan polymer (n subunits) + 0.0079397 Adenosylcobalamin + 0.0018061 Anteisoheptadecanoyllipoteichoic acid (n=24), linked, unsubstituted + 0.0018061 Anteisoheptadecanoyllipoteichoic acid (n=24), linked, N-acetyl-D-glucosamine + 0.0018061 Anteisoheptadecanoyllipoteichoic acid (n=24), linked, D-alanine substituted + 0.0018061 Anteisoheptadecanoyllipoteichoic acid (n=24), linked, glucose substituted + 0.26756 L-alanine + 0.0079397 S-Adenosyl-L-methionine + 0.1934 L-arginine + 0.14833 L-asparagine + 0.14833 L-aspartate + 41.2914 ATP + 0.0079397 calcium(2+) + 0.0079397 Chloride + 0.0085871 cardiolipin (tetraoctadecanoyl, n-C18:0) + 0.0085871 cardiolipin (14-methyl-hexadecanoyl, anteiso-C17) + 0.0085871 cardiolipin (15-methyl-hexadecanoyl, iso-C17) + 0.0079397 CoA + 0.0079397 Co2+ + 0.026124 CTP + 0.0079397 Cu2+ + 0.056954 L-cysteine + 0.017417 dATP + 0.0094609 dCTP + 0.0094609 dGTP + DNA replication + 0.017417 dTTP + 0.0079397 FAD + 0.0079397 Fe2+ + 0.0079397 Fe3+ + 0.261 L-glutamine + 0.261 L-glutamate + 0.40933 Glycine + 0.0018061 glycerol teichoic acid (n=45), linked, unsubstituted + 0.0018061 glycerol teichoic acid (n=45), linked, D-ala substituted + 0.0018061 glycerol teichoic acid (n=45), linked, glucose substituted + 0.0079397 Reduced glutathione + 0.042403 GTP + 41.257 H+ + 0.081948 L-histidine + 0.0018061 Isoheptadecanoyllipoteichoic acid (n=24), linked, unsubstituted + 0.0018061 Isoheptadecanoyllipoteichoic acid (n=24), linked, N-acetyl-D-glucosamine + 0.0018061 Isoheptadecanoyllipoteichoic acid (n=24), linked, D-alanine substituted + 0.0018061 Isoheptadecanoyllipoteichoic acid (n=24), linked, glucose substituted + 0.27043 L-isoleucine + 0.0079397 potassium + 0.34746 L-leucine + 0.3237 L-lysine + 0.1135 L-methionine + 0.0079397 magnesium + 0.0079397 Mn2+ + 0.0079397 Menaquinone 8 + 0.0079397 NAD+ + 0.0079397 NADP+ + 0.0085871 phosphatidylethanolamine (dioctadecanoyl, n-C18:0) + 0.0085871 Phosphatidylethanolamine (14-methyl-hexadecanoyl, anteiso-C17) + 0.0085871 Phosphatidylethanolamine (15-methyl-hexadecanoyl, iso-C17) + 0.0085871 Phosphatidylglycerol (dioctadecanoyl, n-C18:0) + 0.0085871 Phosphatidylglycerol (14-methyl-hexadecanoyl, anteiso-C17) + 0.0085871 Phosphatidylglycerol (15-methyl-hexadecanoyl, iso-C17) + 0.17619 L-phenylalanine + 0.0079397 Protoheme + 0.16103 L-proline + Protein biosynthesis + 0.0079397 Putrescine + 0.0079397 Pyridoxal 5-phosphate + 0.0079397 Ubiquinone-8 + 0.0079397 Riboflavin + RNA transcription + 0.21675 L-serine + 0.0079397 Siroheme + 0.0079397 sulfate + 0.0079397 Spermidine + 0.0018061 Stearoyllipoteichoic acid (n=24), linked, unsubstituted + 0.0018061 Stearoyllipoteichoic acid (n=24), linked, N-acetyl-D-glucosamine + 0.0018061 Stearoyllipoteichoic acid (n=24), linked, D-alanine substituted + 0.0018061 Stearoyllipoteichoic acid (n=24), linked, glucose substituted + 0.0018061 minor teichoic acid (acetylgalactosamine glucose phosphate, n=30) + 0.0079397 5,6,7,8-Tetrahydrofolate + 0.0079397 Thiamine diphosphate + 0.18684 L-threonine + 0.054496 L-tryptophan + 0.11104 L-tyrosine + 0.0018061 Undecaprenyl diphosphate + 0.028225 UTP + 0.30772 L-valine + 0.0079397 Zinc => 0.0072242 Peptidoglycan polymer (n-1 subunits) + 41.257 ADP + 0.0079397 apoprotein + Produced biomass + 0.0079397 Cobinamide + 0.0079397 5,6-Dimethylbenzimidazole + 45.354 H2O + 41.2491 phosphate + 0.1849 Diphosphate  (cytosol)